Cardiolipin Biosynthesis CL(16:0/22:6(4Z,7Z,10Z,13Z,16Z,19Z)/22:5(7Z,10Z,13Z,16Z,19Z)/18:1(9Z)) (SMP0208277)

Organism: Homo sapiens
Category: Metabolite Pathway / Metabolic

Summary:
Cardiolipin (CL) is an important component of the inner mitochondrial membrane where it constitutes about 20% of the total lipid composition. It is essential for the optimal function of numerous enzymes that are involved in mitochondrial energy metabolism (Wikipedia). Cardiolipin biosynthesis occurs mainly in the mitochondria, but there also exists an alternative synthesis route for CDP-diacylglycerol that takes place in the endoplasmic reticulum. This second route may supplement this pathway. All membrane-localized enzymes are coloured dark green in the image. First, dihydroxyacetone phosphate (or glycerone phosphate) from glycolysis is used by the cytosolic enzyme glycerol-3-phosphate dehydrogenase [NAD(+)] to synthesize sn-glycerol 3-phosphate. Second, the mitochondrial outer membrane enzyme glycerol-3-phosphate acyltransferase esterifies an acyl-group to the sn-1 position of sn-glycerol 3-phosphate to form 1-acyl-sn-glycerol 3-phosphate (lysophosphatidic acid or LPA). Third, the enzyme 1-acyl-sn-glycerol-3-phosphate acyltransferase converts LPA into phosphatidic acid (PA or 1,2-diacyl-sn-glycerol 3-phosphate) by esterifying an acyl-group to the sn-2 position of the glycerol backbone. PA is then transferred to the inner mitochondrial membrane to continue cardiolipin synthesis. Fourth, magnesium-dependent phosphatidate cytidylyltransferase catalyzes the conversion of PA into CDP-diacylglycerol. Fifth, CDP-diacylglycerol--glycerol-3-phosphate 3-phosphatidyltransferase synthesizes phosphatidylglycerophosphate (PGP). Sixth, phosphatidylglycerophosphatase and protein-tyrosine phosphatase dephosphorylates PGP to form phosphatidylglycerol (PG). Last, cardiolipin synthase catalyzes the synthesis of cardiolipin by transferring a phosphatidyl group from a second CDP-diacylglycerol to PG. It requires a divalent metal cation cofactor.

Reactions among these elements:
1. Dihydroxyacetone phosphate + NADH => Glycerol 3-phosphate + NAD; catalysed by Glycerol-3-phosphate dehydrogenase [NAD(+)], cytoplasmic (GPD1)
2. LysoPA(16:0/0:0) + Docosahexaenoyl-CoA => PA(16:0/22:6(4Z,7Z,10Z,13Z,16Z,19Z)) + Coenzyme A; catalysed by 1-Acyl-sn-glycerol-3-phosphate acyltransferase epsilon (AGPAT5)
3. Cytidine triphosphate + PA(16:0/22:6(4Z,7Z,10Z,13Z,16Z,19Z)) => Pyrophosphate + CDP-DG(16:0/22:6(4Z,7Z,10Z,13Z,16Z,19Z)); catalysed by Phosphatidate cytidylyltransferase 2 (CDS2)
4. CDP-DG(16:0/22:6(4Z,7Z,10Z,13Z,16Z,19Z)) + Glycerol 3-phosphate => PGP(16:0/22:6(4Z,7Z,10Z,13Z,16Z,19Z)) + Cytidine monophosphate; catalysed by CDP-diacylglycerol--glycerol-3-phosphate 3-phosphatidyltransferase, mitochondrial (PGS1)

Proteins:
Glycerol-3-phosphate dehydrogenase [NAD(+)], cytoplasmic (GPD1, P21695); 1-Acyl-sn-glycerol-3-phosphate acyltransferase epsilon (AGPAT5, Q9NUQ2); Phosphatidate cytidylyltransferase 2 (CDS2, O95674); CDP-diacylglycerol--glycerol-3-phosphate 3-phosphatidyltransferase, mitochondrial (PGS1, Q32NB8); Phosphatidylglycerophosphatase and protein-tyrosine phosphatase 1 (PTPMT1, Q8WUK0); Cardiolipin synthase (CRLS1, Q9UJA2); Glycerol-3-phosphate acyltransferase

Genes in the diagram:
GPAM

Metabolites:
CDP-DG(16:0/22:6(4Z,7Z,10Z,13Z,16Z,19Z)); CDP-DG(22:5(7Z,10Z,13Z,16Z,19Z)/18:1(9Z)); Coenzyme A; Cytidine monophosphate; Cytidine triphosphate; Dihydroxyacetone phosphate; Docosahexaenoyl-CoA; Glycerol 3-phosphate; Hydrogen Ion; LysoPA(16:0/0:0); NAD; NADH; PA(16:0/22:6(4Z,7Z,10Z,13Z,16Z,19Z)); PG(16:0/16:0); PGP(16:0/22:6(4Z,7Z,10Z,13Z,16Z,19Z)); Phosphate; Pyrophosphate; Water

References:
PMID 16678169, PMID 21173190, PMID 22409430, PMID 18238778, PMID 16460752, PMID 24549054, PMID 7772607, PMID 14702039, PMID 17974005